1382925.3 (emmamglass/reconstructor), a genome-scale metabolic model of Helicobacter pylori oki673: subsystems with one or two reactions
The model file names no subsystems; reactions are grouped by the subsystem or pathway that their identifiers have in BiGG, VMH, KEGG or MetaCyc, so a group may be only a fragment of its pathway.
Identifiers like hen:HPSNT_05925 are KEGG genes, often of other species, which seem to stand in for this genome's matching genes.

cyanate degradation
- H2CO3 + H+ <-> CO2 + H2O in the cytosol. Carbonic acid hydro-lyase (EC 4.2.1.1), encoded by hen:HPSNT_05925 or hpyg:HPOKI673_08035 or mrm:A7982_13556 or arq:BWQ92_12045.

Streptomycin biosynthesis
- D-Glucose + ATP <-> ADP + H+ + D-glucose-6-phosphate in the cytosol. Hexokinase (EC 2.7.1.1, 2.7.1.2), encoded by hps:HPSH_05665.
- L-Inositol + NAD <-> 2-Inosose + NADH + H+ in the cytosol. myo-Inositol:NAD+ 2-oxidoreductase (EC 1.1.1.18), encoded by brz:CFK38_02575.

Zeatin biosynthesis
- DMAPP + tRNA <-> tRNA containing 6-isopentenyladenosine + PPi in the cytosol. delta2-isopentenyl-diphosphate:tRNA isopentenyltransferase (EC 2.5.1.75), encoded by hpyg:HPOKI673_07035.

Benzoate degradation
- 2-Hydroxymuconate <-> 4-Oxalocrotonate in the cytosol. 4-oxalocrotonate tautomerase (EC 5.3.2.-, 5.3.2.6), encoded by hpyd:HPOKI128_04425.

Xylene degradation
- 2-Hydroxy-5-methyl-cis,cis-muconate <-> 2-Oxo-5-methyl-cis-muconate in the cytosol. 2-Hydroxy-5-Methyl-Cis,Cis-Muconate 2-Oxo-5-Methyl-Cis-Muconate Isomerase (EC 5.3.2.-), encoded by hpyd:HPOKI128_04425.

S-methyl-5'-thioadenosine degradation III
- 5-Methylthioadenosine + H2O + H+ <-> 5'-Deoxy-5'-methylthioinosine + NH3 in the cytosol. S-Methyl-5'-Thioadenosine Amidohydrolase (EC 3.5.4.31), encoded by mig:Metig_0166.

Sphingolipid metabolism
- Sulfatide + H2O <-> Cerebroside + Sulfate + H+ in the cytosol. Sulfatide sulfohydrolase (EC 3.1.6.1, 3.1.6.8), encoded by vir:X953_15095.

Steroid hormone biosynthesis
- Estrone 3-sulfate + H2O -> Estrone + Sulfate + H+ in the cytosol. Estrone 3-sulfate sulfohydrolase (EC 3.1.6.1, 3.1.6.2), encoded by vir:X953_15095.

Synthesis and degradation of ketone bodies
- HMG-CoA -> Acetyl-CoA + Acetoacetate in the cytosol. (S)-3-Hydroxy-3-Methylglutaryl-Coa Acetoacetate-Lyase (Acetyl-Coa-Forming) (EC 4.1.3.4), no gene assigned.
- Acetoacetate + Succinyl-CoA <-> Acetoacetyl-CoA + Succinate in the cytosol. Succinyl-Coa:Acetoacetate Coa-Transferase (EC 2.8.3.5), encoded by hpyg:HPOKI673_03495 or bfv:C628_06315 or hpyg:HPOKI673_03500.

Phenylpropanoid biosynthesis
- 4-Coumarate + H+ -> 4-Vinylphenol + CO2 in the cytosol. phenylacrylic acid decarboxylase (EC 4.1.1.-), encoded by hpye:HPOKI154_07385.
- Caffeate + H+ -> 3,4-Dihydroxystyrene + CO2 in the cytosol. rxn02415 (EC 4.1.1.-), encoded by hpye:HPOKI154_07385.

molybdenum cofactor biosynthesis
- Molybdopterin + ATP <-> 5'-O-{[({[(5aR,8R,9aR)-2-amino-4-oxo-6-sulfanyl-7-sulfido-3,5,5a,8,9a,10-hexahydro-4H-pyrano[3,2-g]pteridin-8-yl]methoxy}phosphinato)oxy]phosphinato}adenosine + PPi in the cytosol. ATP:molybdopterin adenylyltransferase (EC 2.7.7.75), encoded by hpyd:HPOKI128_03820.
- Molybdate + H+ + 5'-O-{[({[(5aR,8R,9aR)-2-amino-4-oxo-6-sulfanyl-7-sulfido-3,5,5a,8,9a,10-hexahydro-4H-pyrano[3,2-g]pteridin-8-yl]methoxy}phosphinato)oxy]phosphinato}adenosine <-> Mo-molybdopterin + H2O + AMP in the cytosol. Adenylyl-Molybdopterin:Molybdate Molybdate Transferase (Amp-Forming) (EC 2.10.1.1), encoded by hpt:HPSAT_00830 or hpl:HPB8_1394 or aai:AARI_04680.

beta-Alanine metabolism
- L-Aspartate + H+ -> beta-Alanine + CO2 in the cytosol. L-Aspartate 1-Carboxy-Lyase (Beta-Alanine-Forming) (EC 4.1.1.11, 4.1.1.15), encoded by hpyg:HPOKI673_07850 or hey:MWE_1561.
- beta-Alanine + Pantoate + ATP -> PAN + PPi + AMP + 2 H+ in the cytosol. Pantoate:Beta-Alanine Ligase (Amp-Forming) (EC 6.3.2.1), encoded by hpye:HPOKI154_08030.

enterobacterial common antigen biosynthesis
- Undecaprenylphosphate + UDP-N-acetylglucosamine <-> Undecaprenyl diphospho N-acetyl-glucosamine + UMP in the cytosol. Udp-N-Acetyl-D-Glucosamine:Undecaprenyl-Phosphate N-Acetyl-D-Glucosamine Phosphotransferase (EC 2.7.8.33), encoded by hpyg:HPOKI673_00050.

Cyanoamino acid metabolism
- L-3-Cyanoalanine + L-Glutamate <-> gamma-Glutamyl-beta-cyanoalanine + H2O in the cytosol. (5-Glutamyl)-peptide:amino-acid 5-glutamyltransferase (EC 2.3.2.2), encoded by hpyg:HPOKI673_05555.
- Formamide + H2O -> NH3 + Formate in the cytosol. Formamidase (EC 3.5.1.49), encoded by hps:HPSH_06405.

Chloroalkane and chloroalkene degradation
- Ethyne + H2O + ATP + H+ + Reducedferredoxin <-> Ethylene + ADP + Phosphate + Oxidizedferredoxin in the cytosol. Reduced Ferredoxin:Acetylene Oxidoreductase (Atp-Hydrolysing) (EC 1.18.6.1), encoded by mvu:Metvu_0884.
- cis-3-Chloro-2-propene-1-ol + NAD <-> cis-3-Chloroallyl aldehyde + NADH + H+ in the cytosol. cis-3-Chloro-2-propene-1-ol:NAD+ oxidoreductase (EC 1.1.1.1), encoded by hya:HY04AAS1_1631.

Biosynthesis of unsaturated fatty acids
- 3-Oxostearoyl-CoA + NADPH + H+ <-> 3-Hydroxystearoyl-CoA + NADP in the cytosol. rxn07573 (EC 1.1.1.-), encoded by hpyg:HPOKI673_02855 or pmx:PERMA_1399.

Kdo transfer to lipid IVA III (Chlamydia)
- CMP-KDO + kdo2-lipid iva <-> Kdo3-lipid IVA + CMP + H+ in the cytosol. Cmp-3-Deoxy-D-Manno-Oct-2-Ulosonate:(Kdo)2-Lipid Iva 3-Deoxy-D-Manno-Oct-2-Ulosonate Transferase [(2->8) Glycosidic Bond-Forming] (EC 2.4.99.14), encoded by hpyg:HPOKI673_04870 or aace:A0U92_05830 or hhl:Halha_2401.

superpathway of seleno-compound metabolism
- O-Acetyl-L-serine + Selenide <-> Selenocysteine + Acetate in the cytosol. O3-Acetyl-L-serine acetate-lyase (adding hydrogen sulfide) (EC 2.5.1.47), encoded by hpye:HPOKI154_00620.

beta-alanine biosynthesis II
- ATP + CoA + Propionate -> PPi + AMP + H+ + Propionyl-CoA in the cytosol. Propionate--Coa Ligase (EC 6.2.1.1, 6.2.1.17), encoded by lok:Loa_02491.

Glycosphingolipid biosynthesis - ganglio series
- GM2 + H2O <-> N-Acetyl-beta-D-galactosamine + GM3 in the cytosol. N-Acetyl-D-galactosaminyl-(N-acetylneuraminyl)-D-galactosyl-D- glucosylceramide N-acetylhexosaminohydrolase (EC 3.2.1.52), encoded by gdj:Gdia_1396.

benzoyl-CoA degradation I (aerobic)
- Benzoyl-CoA + NADPH + O2 + H+ -> 2,3-Dihydro-2,3-dihydroxybenzoyl-CoA + H2O + NADP in the cytosol. Benzoyl-Coa,Nadph:Oxygen Oxidoreductase (2,3-Hydroxylating) (EC 1.14.12.21, 1.14.13.208), encoded by ppk:U875_06790.

Metabolism of xenobiotics by cytochrome P450
- Chloral hydrate + NADH + H+ <-> Trichloroethanol + H2O + NAD in the cytosol. Trichloroethanol:NAD+ oxidoreductase (EC 1.1.1.1), encoded by hya:HY04AAS1_1631.

Naphthalene degradation
- (2-Naphthyl)methanol + NAD <-> 2-Naphthaldehyde + NADH + H+ in the cytosol. Alcohol:Nad+ Oxidoreductase (EC 1.1.1.1), encoded by hya:HY04AAS1_1631.
- 1-Naphthalenemethanol + NAD <-> 1-Naphthaldehyde + NADH + H+ in the cytosol. 1-Hydroxymethylnaphthalene:Nad+ Oxidoreductase (EC 1.1.1.1), encoded by hya:HY04AAS1_1631.

Fatty Acid Degradation
- 1-Alcohol + NAD <-> RCHO + NADH + H+ in the cytosol. primary_alcohol:NAD+ oxidoreductase (EC 1.1.1.1, 1.1.1.71), encoded by hya:HY04AAS1_1631.
- 2 Acetyl-CoA <-> CoA + Acetoacetyl-CoA in the cytosol. Acetyl-Coa C-Acyltransferase, Putative / 3-Ketoacyl-Coa Thiolase, Putative (EC 2.3.1.9), encoded by hpyg:HPOKI673_03490.

Tyrosine metabolism
- 3,4-Dihydroxymandelaldehyde + NADH + H+ <-> 3,4-Dihydroxyphenylethyleneglycol + NAD in the cytosol. 3,4-Dihydroxyphenylglycolaldehyde Reductase (EC 1.1.1.1), encoded by hya:HY04AAS1_1631.

Retinol metabolism
- Retinol + NAD <-> Retinal + NADH + H+ in the cytosol. Retinol Dehydrogenase (EC 1.1.1.1, 1.1.1.105), encoded by hya:HY04AAS1_1631.

Pentose and glucuronate interconversions
- UTP + Glucose-1-phosphate <-> PPi + UDP-glucose in the cytosol. GALU (EC 2.7.7.9), encoded by hpyg:HPOKI673_03285.

Styrene degradation
- Acrylamide + H2O -> Acrylate + NH3 in the cytosol. Acrylamidase (EC 3.5.1.4), encoded by hpj:jhp_0279.

trehalose degradation I (low osmolarity)
- H2O + Trehalose 6-phosphate <-> beta-D-Glucose + beta-D-Glucose 6-phosphate in the cytosol. R06113 (EC 3.2.1.122, 3.2.1.93), encoded by elp:P12B_c3817.

D-Alanine metabolism
- L-Alanine <-> D-Alanine in the cytosol. ALAR (EC 5.1.1.1), encoded by hpyg:HPOKI673_04765.
- ATP + 2 D-Alanine -> ADP + Phosphate + H+ + Ala-Ala in the cytosol. ALAALAr (EC 6.3.2.4), encoded by hpyg:HPOKI673_03725.

Biosynthesis of ansamycins
- Aminofructose 6-phosphate + ribose-5-phosphate <-> Iminoerythrose 4-phosphate + Sedoheptulose7-phosphate in the cytosol. 1-deoxy-1-imino-D-erythrose 4-phosphate synthase (EC 2.2.1.1), encoded by hpye:HPOKI154_01905.

Carbon fixation in photosynthetic organisms
- D-fructose-6-phosphate + Glyceraldehyde3-phosphate <-> D-Xylulose5-phosphate + D-Erythrose4-phosphate in the cytosol. Transketolase, Putative (EC 2.2.1.1), encoded by hpye:HPOKI154_01905.
- Glycerone-phosphate + D-Erythrose4-phosphate <-> Sedoheptulose 1,7-bisphosphate in the cytosol. Sedoheptulose 1,7-Bisphosphate D-Glyceraldehyde-3-Phosphate-Lyase (EC 4.1.2.-, 4.1.2.13), encoded by hhp:HPSH112_00860.

Fatty acid elongation
- Butyryl-CoA + Acetyl-CoA <-> 3-Oxohexanoyl-CoA + CoA in the cytosol. Acetyl-Coa C-Acyltransferase, Putative / 3-Ketoacyl-Coa Thiolase, Putative (EC 2.3.1.16, 2.3.1.9), encoded by hpyg:HPOKI673_03490.

Limonene and pinene degradation
- Perillyl alcohol + NAD <-> Perillaldehyde + NADH + H+ in the cytosol. Perillyl-alcohol:NAD+ oxidoreductase (EC 1.1.1.144), encoded by ag:AAC25032.

base-degraded thiamine salvage
- NH3 + Toxopyrimidine -> (4-amino-2-methylpyrimidin-5-yl)methanaminium + H2O + H+ in the cytosol. 4-amino-5-aminomethyl-2-methylpyrimidine aminohydrolase (EC 3.5.99.2), encoded by hpyg:HPOKI673_06495.

Arachidonic acid metabolism
- H2O + Lecithin <-> Arachidonate + 2-Lysolecithin in the cytosol. Phosphatidylcholine 2-acylhydrolase (EC 3.1.1.4), encoded by hpyg:HPOKI673_02695.

Linoleic acid metabolism
- H2O + Lecithin <-> Linoleate + 2-Lysolecithin in the cytosol. Phosphatidylcholine 2-acylhydrolase (EC 3.1.1.4), encoded by hpyg:HPOKI673_02695.

alpha-Linolenic acid metabolism
- H2O + Lecithin <-> Linolenate + 3-Lysolecithin in the cytosol. rxn07650 (EC 3.1.1.32), encoded by hpyg:HPOKI673_02695.
- H2O + Lecithin <-> Linolenate + 2-Lysolecithin in the cytosol. rxn07649 (EC 3.1.1.4), encoded by hpyg:HPOKI673_02695.

Galactose metabolism
- UDP-glucose <-> UDP-galactose in the cytosol. 4-epimerase (EC 5.1.3.2), encoded by hpye:HPOKI154_05440.

superpathway of (Kdo)2-lipid A biosynthesis
- D-Ribulose5-phosphate <-> D-Arabinose5-phosphate in the cytosol. D-Arabinose-5-Phosphate Aldose-Ketose-Isomerase (EC 5.3.1.13), encoded by hpyg:HPOKI673_07105.

holomycin biosynthesis
- ATP + L-Cysteine + ACP <-> PPi + AMP in the cytosol. rxn45219_c, no gene assigned.

lovastatin biosynthesis
- 11 NADPH + S-Adenosyl-L-methionine + Acetyl-CoA + 18 H+ + 8 Malonyl-CoA -> Dihydromonacolin L + 6 H2O + 11 NADP + 9 CoA + 8 CO2 + S-Adenosyl-homocysteine in the cytosol. Acyl-Coa:Malonyl-Coa C-Acyltransferase (Decarboxylating, Oxoacyl- And Enoyl-Reducing, Thioester-Hydrolysing) (EC 2.3.1.161), no gene assigned.

pyruvate to cytochrome bo oxidase electron transfer
- O2 [extracellular] + 4 H+ [extracellular] + 2 Ubiquinol-8 [extracellular] -> 2 H2O [cytosol] + 4 H+ [cytosol] + 2 Ubiquinone-8 [cytosol]. Ubiquinol Oxidase (EC 1.10.3.-), no gene assigned.

glycolate degradation II
- H+ + 6 Glycolate -> 4 H2O + 2 CO2 + Acetate + 2 Succinate in the cytosol. RXN-1744, no gene assigned.

assimilatory sulfate reduction II
- 3 H2O + H2S + 6 Oxidized-ferredoxins <-> 6 H+ + Sulfite + 6 Reduced-ferredoxins in the cytosol. SULFITE-REDUCTASE-FERREDOXIN-RXN (EC 1.8.7.1), no gene assigned.

hydrogen sulfide biosynthesis II (mammalian)
- L-Cysteine <-> H2S + (2R)-2-azaniumyl-4-{[(2R)-2-azaniumyl-2-carboxylatoethyl]sulfanyl}butanoate in the cytosol. rxn45238_c, no gene assigned.

superpathway of coenzyme A biosynthesis III (mammals)
- ADP + H+ -> ATP + PAN in the cytosol. type III pantothenate kinase (EC 2.7.1.33), no gene assigned.

Steroid biosynthesis
- Squalene 2,3-oxide <-> Cycloartenol in the cytosol. (S)-2,3-Epoxysqualene mutase (cyclizing, cycloartenol-forming) (EC 5.4.99.8), no gene assigned.

superpathway of indole-3-acetate conjugate biosynthesis
- ATP + L-Leucine + Indoleacetate -> PPi + AMP + H+ in the cytosol. rxn46381_c, no gene assigned.